Pathway: Glycolysis / Gluconeogenesis - Picosynechococcus sp. PCC 7003
KEGG pathway syl00010
Organism: Picosynechococcus sp. PCC 7003 (Prokaryotes > Bacteria > Cyanobacteriota > Picosynechococcus)
Genes are placed on KEGG's reference pathway by orthology. The organism may not use every step.
Class: Metabolism > Carbohydrate metabolism

Glycolysis is the process of converting glucose into pyruvate and generating small amounts of ATP (energy) and NADH (reducing power). It is a central pathway that produces important precursor metabolites: six-carbon compounds of glucose-6P and fructose-6P and three-carbon compounds of glycerone-P, glyceraldehyde-3P, glycerate-3P, phosphoenolpyruvate, and pyruvate. Acetyl-CoA, another important precursor metabolite, is produced by oxidative decarboxylation of pyruvate. When the enzyme genes of this pathway are examined in completely sequenced genomes, the reaction steps of three-carbon compounds from glycerone-P to pyruvate form a conserved core module, which is found in almost all organisms and which sometimes contains operon structures in bacterial genomes. Gluconeogenesis is a synthesis pathway of glucose from noncarbohydrate precursors. It is essentially a reversal of glycolysis with minor variations of alternative paths.

Glycolysis (Embden-Meyerhof pathway), glucose => pyruvate (module M00001, complete in this genome):
Step 1: alpha-D-Glucose => alpha-D-Glucose 6-phosphate. ATP + alpha-D-Glucose <=> ADP + alpha-D-Glucose 6-phosphate (R01786, EC 2.7.1.2). Catalysed by glucokinase: AWQ21_12340.
Step 2: alpha-D-Glucose 6-phosphate <=> D-Fructose 6-phosphate (R13199, EC 5.3.1.9). Catalysed by glucose-6-phosphate isomerase: pgi (AWQ21_04810).
Step 3: D-Fructose 6-phosphate => D-Fructose 1,6-bisphosphate. ATP + D-Fructose 6-phosphate <=> ADP + D-Fructose 1,6-bisphosphate (R00756, EC 2.7.1.11). Catalysed by ATP-dependent phosphofructokinase / diphosphate-dependent phosphofructokinase: AWQ21_00820.
Step 4: D-Fructose 1,6-bisphosphate <=> Glycerone phosphate + D-Glyceraldehyde 3-phosphate (R01068, EC 4.1.2.13). Catalysed by fructose-bisphosphate aldolase, class II: AWQ21_06860.
Step 5: Glycerone phosphate <=> D-Glyceraldehyde 3-phosphate. D-Glyceraldehyde 3-phosphate <=> Glycerone phosphate (R01015, EC 5.3.1.1). Catalysed by triosephosphate isomerase (TIM): AWQ21_03110.
Step 6: D-Glyceraldehyde 3-phosphate <=> 3-Phospho-D-glyceroyl phosphate. D-Glyceraldehyde 3-phosphate + Orthophosphate + NAD+ <=> 3-Phospho-D-glyceroyl phosphate + NADH + H+ (R01061, EC 1.2.1.12, 1.2.1.59). Catalysed by glyceraldehyde 3-phosphate dehydrogenase (phosphorylating): AWQ21_13785; glyceraldehyde-3-phosphate dehydrogenase (NAD(P)+) (phosphorylating): AWQ21_00535. Alternatively: D-Glyceraldehyde 3-phosphate + Orthophosphate + NADP+ <=> 3-Phospho-D-glyceroyl phosphate + NADPH + H+ (R01063, EC 1.2.1.59). Catalysed by glyceraldehyde-3-phosphate dehydrogenase (NAD(P)+) (phosphorylating): AWQ21_00535.
Step 7: 3-Phospho-D-glyceroyl phosphate <=> 3-Phospho-D-glycerate. ATP + 3-Phospho-D-glycerate <=> ADP + 3-Phospho-D-glyceroyl phosphate (R01512, EC 2.7.2.3). Catalysed by phosphoglycerate kinase: AWQ21_08325.
Step 8: 3-Phospho-D-glycerate <=> 2-Phospho-D-glycerate. 2-Phospho-D-glycerate <=> 3-Phospho-D-glycerate (R01518, EC 5.4.2.12). Catalysed by 2,3-bisphosphoglycerate-independent phosphoglycerate mutase: AWQ21_11295.
Step 9: 2-Phospho-D-glycerate <=> Phosphoenolpyruvate. 2-Phospho-D-glycerate <=> Phosphoenolpyruvate + H2O (R00658, EC 4.2.1.11). Catalysed by enolase 1/2/3: AWQ21_00360.
Step 10: Phosphoenolpyruvate => Pyruvate. ATP + Pyruvate <=> ADP + Phosphoenolpyruvate (R00200, EC 2.7.1.40). Catalysed by pyruvate kinase: AWQ21_08115.

Pyruvate oxidation, pyruvate => acetyl-CoA (module M00307, complete in this genome):
Step 1: Pyruvate + Thiamin diphosphate => 2-(alpha-Hydroxyethyl)thiamine diphosphate. Pyruvate + Thiamin diphosphate <=> 2-(alpha-Hydroxyethyl)thiamine diphosphate + CO2 (R00014, EC 1.2.4.1). Catalysed by pyruvate dehydrogenase E1 component subunit alpha: AWQ21_01845; pyruvate dehydrogenase E1 component subunit beta: AWQ21_04150.
Step 2: 2-(alpha-Hydroxyethyl)thiamine diphosphate + Enzyme N6-(lipoyl)lysine <=> [Dihydrolipoyllysine-residue acetyltransferase] S-acetyldihydrolipoyllysine + Thiamin diphosphate (R03270, EC 1.2.4.1). Catalysed by pyruvate dehydrogenase E1 component subunit alpha: AWQ21_01845; pyruvate dehydrogenase E1 component subunit beta: AWQ21_04150.
Step 3: [Dihydrolipoyllysine-residue acetyltransferase] S-acetyldihydrolipoyllysine <=> Acetyl-CoA + Enzyme N6-(dihydrolipoyl)lysine. Acetyl-CoA + Enzyme N6-(dihydrolipoyl)lysine <=> CoA + [Dihydrolipoyllysine-residue acetyltransferase] S-acetyldihydrolipoyllysine (R02569, EC 2.3.1.12). Catalysed by pyruvate dehydrogenase E2 component (dihydrolipoyllysine-residue acetyltransferase): AWQ21_00555.
  Alternative to steps 1-3: Pyruvate => Acetyl-CoA. Pyruvate + CoA + NAD+ <=> Acetyl-CoA + CO2 + NADH + H+ (R00209, EC 1.2.1.104). Catalysed by pyruvate dehydrogenase E1 component subunit alpha: AWQ21_01845; pyruvate dehydrogenase E1 component subunit beta: AWQ21_04150; dihydrolipoyl dehydrogenase: AWQ21_05505; pyruvate dehydrogenase E2 component (dihydrolipoyllysine-residue acetyltransferase): AWQ21_00555. Alternatively: 2 Reduced ferredoxin + Acetyl-CoA + CO2 + 2 H+ <=> 2 Oxidized ferredoxin + Pyruvate + CoA (R01196, EC 1.2.7.1). Catalysed by pyruvate-ferredoxin/flavodoxin oxidoreductase: AWQ21_07335. Alternatively: Pyruvate + CoA + Oxidized flavodoxin <=> Acetyl-CoA + CO2 + Reduced flavodoxin (R10866, EC 1.2.8.1). Catalysed by pyruvate-ferredoxin/flavodoxin oxidoreductase: AWQ21_07335.
Step 4: Enzyme N6-(dihydrolipoyl)lysine <=> Enzyme N6-(lipoyl)lysine. Enzyme N6-(dihydrolipoyl)lysine + NAD+ <=> Enzyme N6-(lipoyl)lysine + NADH + H+ (R07618, EC 1.8.1.4). Catalysed by dihydrolipoyl dehydrogenase: AWQ21_05505.

Further reactions:
  D-Fructose 1,6-bisphosphate => D-Fructose 6-phosphate. D-Fructose 1,6-bisphosphate + H2O <=> D-Fructose 6-phosphate + Orthophosphate (R00762, EC 3.1.3.11). Catalysed by fructose-1,6-bisphosphatase I: AWQ21_01685; fructose-1,6-bisphosphatase II / sedoheptulose-1,7-bisphosphatase: AWQ21_06170.
  beta-D-Glucose => beta-D-Glucose 6-phosphate. ATP + beta-D-Glucose <=> ADP + beta-D-Glucose 6-phosphate (R01600, EC 2.7.1.2). Catalysed by glucokinase: AWQ21_12340.
  alpha-D-Glucose 6-phosphate <=> beta-D-Glucose 6-phosphate (R02739, EC 5.1.3.15, 5.3.1.9). Catalysed by glucose-6-phosphate 1-epimerase: AWQ21_02380; glucose-6-phosphate isomerase: pgi.
  alpha-D-Glucose 6-phosphate <=> beta-D-Fructose 6-phosphate (R02740, EC 5.3.1.9). Catalysed by glucose-6-phosphate isomerase: pgi.
  D-Fructose 6-phosphate <=> D-Fructose 1,6-bisphosphate. Diphosphate + D-Fructose 6-phosphate <=> Orthophosphate + D-Fructose 1,6-bisphosphate (R00764, EC 2.7.1.90). Catalysed by ATP-dependent phosphofructokinase / diphosphate-dependent phosphofructokinase: AWQ21_00820.
  Pyruvate <=> Phosphoenolpyruvate. ATP + Pyruvate + H2O <=> AMP + Phosphoenolpyruvate + Orthophosphate (R00199, EC 2.7.9.2). Catalysed by pyruvate, water dikinase: AWQ21_01255, AWQ21_01495.
  Acetate => Acetyl-CoA. ATP + Acetate + CoA <=> AMP + Diphosphate + Acetyl-CoA (R00235, EC 6.2.1.1). Catalysed by acetyl-CoA synthetase: AWQ21_09270.
  Ethanol <=> Acetaldehyde. Ethanol + NAD+ <=> Acetaldehyde + NADH + H+ (R00754, EC 1.1.1.1). Catalysed by S-(hydroxymethyl)glutathione dehydrogenase / alcohol dehydrogenase: AWQ21_05305.

Compounds on the reference map, across all species:
Pyruvate; Acetyl-CoA; D-Glucose; Acetate; Oxaloacetate; Thiamin diphosphate; Phosphoenolpyruvate; Acetaldehyde; D-Fructose 6-phosphate; D-Glucose 1-phosphate; Glycerone phosphate; D-Glyceraldehyde 3-phosphate; (S)-Lactate; 3-Phospho-D-glycerate; beta-D-Glucose; 3-Phospho-D-glyceroyl phosphate; alpha-D-Glucose; D-Fructose 1,6-bisphosphate; Ethanol; 2-Phospho-D-glycerate; alpha-D-Glucose 6-phosphate; 2,3-Bisphospho-D-glycerate; beta-D-Glucose 6-phosphate; Salicin; 2-(alpha-Hydroxyethyl)thiamine diphosphate; Arbutin; Arbutin 6-phosphate; Salicin 6-phosphate; Enzyme N6-(lipoyl)lysine; Enzyme N6-(dihydrolipoyl)lysine; [Dihydrolipoyllysine-residue acetyltransferase] S-acetyldihydrolipoyllysine

Modules complete in this genome:
  Glycolysis, core module involving three-carbon compounds (M00002)
  Glycolysis (Embden-Meyerhof pathway), glucose => pyruvate (M00001)
  Pyruvate oxidation, pyruvate => acetyl-CoA (M00307)

Related pathways:
  Citrate cycle (TCA cycle); Pentose phosphate pathway; Starch and sucrose metabolism; Pyruvate metabolism; Propanoate metabolism; Carbon fixation by Calvin cycle
